Cysteine Metabolism in an organism or community that the file does not name
Subsystem of E. coli iJR904 (bioasp/meneco-pp), a genome-scale metabolic model of an organism or community that the file does not name. It holds 8 reactions.
The model file names no subsystems; reactions are grouped by the subsystem or pathway that their identifiers have in BiGG, VMH, KEGG or MetaCyc, so a group may be only a fragment of its pathway.

reaction | equation | compartment | EC | gene rule | PMID
Alanyl aminopeptidase (cys-gly) | Cys Gly C5H10N2O3S + H2O => cys-L + Glycine | cytosol | 3.4.11.1, 3.4.11.2, 3.4.11.23 | - | -
Cysteine Desulfhydrase | cys-L + H2O => Pyruvate + Hydrogen sulfide + Ammonium | cytosol | 4.4.1.1, 4.4.1.28, 4.4.1.8 | - | -
D-cysteine desulfhydrase | cys-D + H2O => Pyruvate + Hydrogen sulfide + Ammonium | cytosol | 4.4.1.15 | - | -
3-mercaptopyruvate sulfurtransferase | Hydrogen cyanide + Mercaptopyruvate => Pyruvate + Thiocyanate + H+ | cytosol | 2.8.1.2 | - | -
Sulfate adenyltransferase | ATP C10H12N5O13P3 + GTP C10H12N5O14P3 + H2O + Sulfate => Diphosphate + Phosphate + GDP C10H12N5O11P2 + Adenosine 5'-phosphosulfate | cytosol | 2.7.7.4 | - | -
Adenylyl-sulfate kinase | Adenosine 5'-phosphosulfate + ATP C10H12N5O13P3 => ADP C10H12N5O10P2 + H+ + 3'-Phosphoadenylyl sulfate | cytosol | 2.7.1.25 | - | -
Phosphoadenylyl-sulfate reductase (glutaredoxin) | Glutaredoxin (reduced) + 3'-Phosphoadenylyl sulfate => Sulfite + 2 H+ + Adenosine 3',5'-bisphosphate + Glutaredoxin (oxidized) | cytosol | 1.8.4.8 | - | -
Serine O-acetyltransferase | Acetyl-CoA + ser-L <=> O-Acetyl-L-serine + Coenzyme A | cytosol | 2.3.1.30 | - | -